A KEGG organism pathway
Organism: Actinomyces weissii (Prokaryotes > Bacteria > Actinomycetota > Actinomyces) (part 5 of 5)
Derived from the reference map by orthology, which does not show that the pathway is active here.

[Other genes on the map]
dacB (JG540_01770): D-alanyl-D-alanine carboxypeptidase/D-alanyl-D-alanine-endopeptidase [K07259; EC 3.4.16.4, 3.4.21.-]
JG540_09670: AGE family epimerase/isomerase [K18479; EC 5.3.1.31]
JG540_01930: alpha-hydroxy-acid oxidizing protein [K29125; EC 1.1.5.15]

The pathway described above: Metabolic pathways - Actinomyces weissii
KEGG pathway awe01100

[Modules complete in this genome]
Lysine biosynthesis, DAP dehydrogenase pathway, aspartate => lysine (M00526)
Valine/isoleucine biosynthesis, pyruvate => valine / 2-oxobutanoate => isoleucine (M00019)
Serine biosynthesis, glycerate-3P => serine (M00020)
Cysteine biosynthesis, serine => cysteine (M00021)
Histidine biosynthesis, PRPP => histidine (M00026)
Adenine ribonucleotide biosynthesis, IMP => ADP,ATP (M00049)
Guanine ribonucleotide biosynthesis, IMP => GDP,GTP (M00050)
Deoxyribonucleotide biosynthesis, ADP/GDP/CDP/UDP => dATP/dGTP/dCTP/dUTP (M00053)
beta-Oxidation, acyl-CoA synthesis (M00086)
C1-unit interconversion, prokaryotes (M00140)
NADH:quinone oxidoreductase, prokaryotes (M00144)
Citrate cycle, first carbon oxidation, oxaloacetate => 2-oxoglutarate (M00010)
Citrate cycle, second carbon oxidation, 2-oxoglutarate => oxaloacetate (M00011)
Glycolysis, core module involving three-carbon compounds (M00002)
PRPP biosynthesis, ribose-5P => PRPP (M00005)
Glycolysis (Embden-Meyerhof pathway), glucose => pyruvate (M00001)
Pentose phosphate pathway, non-oxidative phase, fructose-6P => ribose-5P (M00007)
Citrate cycle (TCA cycle, Krebs cycle) (M00009)
Proline biosynthesis, glutamate => proline (M00015)
Threonine biosynthesis, aspartate => homoserine => threonine (M00018)
Coenzyme A biosynthesis, pantothenate => CoA (M00120)
UDP-Glc biosynthesis, Glc => UDP-Glc (M00549)
Isoleucine biosynthesis, threonine => 2-oxobutanoate => isoleucine (M00570)
F-type ATPase, prokaryotes and chloroplasts (M00157)
Phosphate acetyltransferase-acetate kinase pathway, acetyl-CoA => acetate (M00579)
Leucine biosynthesis, 2-oxoisovalerate => 2-oxoisocaproate (M00432)
Fatty acid biosynthesis, elongation (M00083)
Pyruvate oxidation, pyruvate => acetyl-CoA (M00307)
Arginine biosynthesis, ornithine => arginine (M00844)
dTDP-L-Rha biosynthesis, Glc-1P => dTDP-L-Rha (M00793)
Lipoic acid biosynthesis, plants and bacteria, octanoyl-ACP => dihydrolipoyl-E2/H (M00881)
UDP-GlcNAc biosynthesis, prokaryotes, Fru-6P => UDP-GlcNAc (M00909)
UDP-MurNAc biosynthesis, Fru-6P => UDP-MurNAc (M00995)
GDP-Man biosynthesis, Fru-6P => GDP-Man (M01000)

[Related pathways]
Glycolysis / Gluconeogenesis; Citrate cycle (TCA cycle); Pentose phosphate pathway; Pentose and glucuronate interconversions; Fructose and mannose metabolism; Galactose metabolism; Fatty acid biosynthesis; Ubiquinone and other terpenoid-quinone biosynthesis; Oxidative phosphorylation; Arginine biosynthesis; Purine metabolism; Pyrimidine metabolism; Alanine, aspartate and glutamate metabolism; Glycine, serine and threonine metabolism; Monobactam biosynthesis; Cysteine and methionine metabolism; Valine, leucine and isoleucine degradation; Valine, leucine and isoleucine biosynthesis; Lysine biosynthesis; Lysine degradation; Arginine and proline metabolism; Carbapenem biosynthesis; Histidine metabolism; Tyrosine metabolism; Phenylalanine metabolism; Tryptophan metabolism; Phenylalanine, tyrosine and tryptophan biosynthesis; Novobiocin biosynthesis; beta-Alanine metabolism; Taurine and hypotaurine metabolism; Selenocompound metabolism; Cyanoamino acid metabolism; D-Amino acid metabolism; Glutathione metabolism; Starch and sucrose metabolism; Other glycan degradation; Other types of O-glycan biosynthesis; Mannose type O-glycan biosynthesis; Amino sugar and nucleotide sugar metabolism; Streptomycin biosynthesis; Polyketide sugar unit biosynthesis; Acarbose and validamycin biosynthesis; O-Antigen nucleotide sugar biosynthesis; O-Antigen repeat unit biosynthesis; Exopolysaccharide biosynthesis; Peptidoglycan biosynthesis; Teichoic acid biosynthesis; Glycerolipid metabolism; Inositol phosphate metabolism; Glycerophospholipid metabolism; Sphingolipid metabolism; Pyruvate metabolism; Glyoxylate and dicarboxylate metabolism; Propanoate metabolism; Butanoate metabolism; C5-Branched dibasic acid metabolism; One carbon pool by folate; Methane metabolism; Carbon fixation by Calvin cycle; Other carbon fixation pathways; Thiamine metabolism; Riboflavin metabolism; Vitamin B6 metabolism; Nicotinate and nicotinamide metabolism; Pantothenate and CoA biosynthesis; Biotin metabolism; Lipoic acid metabolism; Folate biosynthesis; Porphyrin metabolism; Terpenoid backbone biosynthesis; Nitrogen metabolism; Sulfur metabolism; Biosynthesis of unsaturated fatty acids
